streptomycin biosynthesis in an organism or community that the file does not name
Subsystem of MGYG000308428.gff (ParkinsonLab/ChickenGIT_modeling), a genome-scale metabolic model of an organism or community that the file does not name. It holds 5 reactions and 1 gene.

1. alpha-D-Glucose 1-phosphate 1,6-phosphomutase (rxn00704_c0), EC 5.4.2.2, 2.7.5.1
   Glucose-1-phosphate ⇌ D-glucose-6-phosphate  (cytosol)
   Genes: MGYG000308428_8_57136_55766

2. D-Ribose 1,5-phosphomutase (rxn00778_c0), EC 5.4.2.2, 2.7.5.1
   Ribose 1-phosphate ⇌ ribose-5-phosphate  (cytosol)
   Genes: MGYG000308428_8_57136_55766

3. alpha-D-Hexose 1-phosphate 1,6-phosphomutase (rxn02379_c0), EC 5.4.2.2, 2.7.5.1
   alpha-D-Hexose 1-phosphate ⇌ alpha-D-Hexose 6-phosphate  (cytosol)
   Genes: MGYG000308428_8_57136_55766

4. alpha-D-glucose 1,6-phosphomutase (rxn12204_c0), EC 5.4.2.2, 2.7.5.1
   Glucose-1-phosphate ⇌ beta-D-Glucose 6-phosphate  (cytosol)
   Genes: MGYG000308428_8_57136_55766

5. D-Ribose 1,5-phosphomutase (rxn15115_c0), EC 5.4.2.2, 2.7.5.1
   Ribose 1-phosphate ⇌ alpha-D-Ribose 5-phosphate  (cytosol)
   Genes: MGYG000308428_8_57136_55766